Arabidopsis_CoreModel (ankueken/SCC): methionine synthesis
Organism: Arabidopsis thaliana
19 reactions and 13 genes.

1. CTH synthase_k1, EC 2.5.1.48
   Cysteine [chloroplast] + O-Phosphohomoserine [chloroplast] + Enzyme_GPR_159 → Enzyme_GPR_159_complex
   Genes: MTO1

2. CTH synthase_k1, EC 2.5.1.48
   Enzyme_GPR_159_complex → Cysteine [chloroplast] + O-Phosphohomoserine [chloroplast] + Enzyme_GPR_159
   Genes: MTO1

3. CTH synthase_k2, EC 2.5.1.48
   Enzyme_GPR_159_complex → Orthophosphate [chloroplast] + Cystathionine [chloroplast] + Enzyme_GPR_159
   Genes: MTO1

4. CTH beta-lyase_k1, EC 4.4.1.8
   H2O, water [chloroplast] + Cystathionine [chloroplast] + Enzyme_GPR_70 → Enzyme_GPR_70_complex
   Genes: 4*(CBL)

5. CTH beta-lyase_k1, EC 4.4.1.8
   Enzyme_GPR_70_complex → H2O, water [chloroplast] + Cystathionine [chloroplast] + Enzyme_GPR_70
   Genes: 4*(CBL)

6. CTH beta-lyase_k2, EC 4.4.1.8
   Enzyme_GPR_70_complex → Pyruvate [chloroplast] + Ammonia [chloroplast] + Homocysteine [chloroplast] + Enzyme_GPR_70
   Genes: 4*(CBL)

7. Met synthase_k1, EC 2.1.1.14
   5-Methyltetrahydrofolate [cytosol] + Homocysteine [cytosol] + Enzyme_GPR_223 → Enzyme_GPR_223_complex
   Genes: MS3 or ATMS1 or MS2

8. Met synthase_k1, EC 2.1.1.14
   Enzyme_GPR_223_complex → 5-Methyltetrahydrofolate [cytosol] + Homocysteine [cytosol] + Enzyme_GPR_223
   Genes: MS3 or ATMS1 or MS2

9. H-Cys S-Met-transf._k1, EC 2.1.1.10
   Homocysteine [cytosol] + Adenosylmethionine [cytosol] + Enzyme_GPR_177 → Enzyme_GPR_177_complex
   Genes: HMT-1 or HMT2 or HMT3

10. H-Cys S-Met-transf._k1, EC 2.1.1.10
   Enzyme_GPR_177_complex → Homocysteine [cytosol] + Adenosylmethionine [cytosol] + Enzyme_GPR_177
   Genes: HMT-1 or HMT2 or HMT3

11. aH-Cysase_k2, EC 3.3.1.1
   Adenosine [cytosol] + Homocysteine [cytosol] + Enzyme_GPR_175 → Enzyme_GPR_175_complex
   Genes: SAHH2 or HOG1

12. aH-Cysase_k1, EC 3.3.1.1
   Enzyme_GPR_175_complex → H2O, water [cytosol] + Adenosylhomocysteine [cytosol] + Enzyme_GPR_175
   Genes: SAHH2 or HOG1

13. aH-Cysase_k1, EC 3.3.1.1
   H2O, water [cytosol] + Adenosylhomocysteine [cytosol] + Enzyme_GPR_175 → Enzyme_GPR_175_complex
   Genes: SAHH2 or HOG1

14. aH-Cysase_k2, EC 3.3.1.1
   Enzyme_GPR_175_complex → Adenosine [cytosol] + Homocysteine [cytosol] + Enzyme_GPR_175
   Genes: SAHH2 or HOG1

15. Met adenosyltransferase_k1, EC 2.5.1.6
   ATP [cytosol] + H2O, water [cytosol] + Methionine [cytosol] + Enzyme_GPR_89 → Enzyme_GPR_89_complex
   Genes: SAM1 or MAT3

16. Met adenosyltransferase_k1, EC 2.5.1.6
   Enzyme_GPR_89_complex → ATP [cytosol] + H2O, water [cytosol] + Methionine [cytosol] + Enzyme_GPR_89
   Genes: SAM1 or MAT3

17. Met adenosyltransferase_k2, EC 2.5.1.6
   Enzyme_GPR_89_complex → H+, proton [cytosol] + Orthophosphate [cytosol] + Diphosphate, Pyrophosphate [cytosol] + Adenosylmethionine [cytosol] + Enzyme_GPR_89
   Genes: SAM1 or MAT3

18. H-Cys S-Met-transf._k2, EC 2.1.1.10
   Enzyme_GPR_177_complex → Methionine [cytosol] + Adenosylhomocysteine [cytosol] + Enzyme_GPR_177
   Genes: HMT-1 or HMT2 or HMT3

19. Met synthase_k2, EC 2.1.1.14
   Enzyme_GPR_223_complex → 5,6,7,8-Tetrahydrofolate [cytosol] + Methionine [cytosol] + Enzyme_GPR_223
   Genes: MS3 or ATMS1 or MS2